One subsystem of Pflur (auz107/DS_Lab), a genome-scale metabolic model of an organism or community that the file does not name: 9 reactions and 7 genes.

1. glucose-1-phosphate thymidylyltransferase, EC 2.7.7.24
   alpha-D-glucose 1-phosphate + dTTP → diphosphate + dTDP-D-glucose  (cytoplasm)
   Genes: 1_PFLU0290

2. dTDP-glucose 4,6-dehydratase, EC 4.2.1.46
   dTDP-D-glucose → dTDP-4-dehydro-6-deoxy-D-glucose  (cytoplasm)
   Genes: 1_PFLU0291

3. dTDP-4-dehydrorhamnose 3,5-epimerase, EC 5.1.3.13
   dTDP-4-dehydro-6-deoxy-D-glucose ⇌ dTDP-4-dehydro-6-deoxy-L-mannose  (cytoplasm)
   Genes: 1_PFLU0289

4. ethanolamine ammonia-lyase heavy chain, EC 4.3.1.7
   ethanolamine → acetaldehyde + ammonia  (cytoplasm)
   Genes: 1_PFLU5443

5. putative GDP-mannose 4,6-dehydratase, EC 4.2.1.47
   GDP-D-mannose → GDP-4-dehydro-6-deoxy-D-mannose  (cytoplasm)
   Genes: 1_PFLU3668

6. GDP-fucose synthetase, EC 5.-.-.-
   GDP-4-dehydro-6-deoxy-D-mannose ⇌ GDP-4-dehydro-6-L-deoxygalactose  (cytoplasm)
   Genes: 1_PFLU3667

7. GDP-fucose synthetase, EC 1.-.-.-
   GDP-4-dehydro-6-L-deoxygalactose + NADPH ⇌ GDP-L-fucose + NADP+  (cytoplasm)
   Genes: 1_PFLU3667

8. GDP-fucose synthetase, EC 1.1.1.271
   GDP-L-fucose + NADP+ ⇌ GDP-4-dehydro-6-deoxy-D-mannose + NADPH  (cytoplasm)
   Genes: 1_PFLU3667

9. GDP-6-deoxy-D-lyxo-4-hexulose reductase, EC 1.1.1.187
   GDP-D-rhamnose + NADP+ ⇌ GDP-4-dehydro-6-deoxy-D-mannose + NADPH  (cytoplasm)
   Genes: 1_PFLU0483

Subsystem: Cell Envelope